One subsystem of AGORA2 Bacteroides dorei ERR2221252, a genome-scale metabolic model of Bacteroides dorei ERR2221252, version 2.01: 19 reactions and 23 genes.

1. aspartate kinase, irreversible
   L-aspartate + ATP => 4-Phospho-L-aspartate + ADP  (cytosol)
   Genes: ERR2221252.contigs.RAST.CDS.851 or ERR2221252.contigs.RAST.CDS.3133 or ERR2221252.contigs.RAST.CDS.3048

2. aspartate-semialdehyde dehydrogenase, EC 1.2.1.11
   L-Aspartate 4-semialdehyde + NADP+ + phosphate <=> 4-Phospho-L-aspartate + H+ + NADPH  (cytosol)
   Genes: ERR2221252.contigs.RAST.CDS.664
   MetaNetX MNXR832

3. Choline sulfate sulfohydrolase, EC 3.1.6.6
   Choline sulfate + H2O => Choline + H+ + sulfate  (cytosol)
   Genes: ERR2221252.contigs.RAST.CDS.737 or ERR2221252.contigs.RAST.CDS.4573 or ERR2221252.contigs.RAST.CDS.1729
   MetaNetX MNXR1156

4. glycerate dehydrogenase, EC 1.1.1.29
   H+ + 3-hydroxypyruvate + NADH <=> D-glycerate + NAD+  (cytosol)
   Genes: ERR2221252.contigs.RAST.CDS.1635
   MetaNetX MNXR2769

5. Glycerate dehydrogenase (NADP), EC 1.1.1.79, 1.1.1.81
   H+ + 3-hydroxypyruvate + NADPH <=> D-glycerate + NADP+  (cytosol)
   Genes: ERR2221252.contigs.RAST.CDS.1635
   MetaNetX MNXR3016

6. homoserine dehydrogenase (NADH), EC 1.1.1.3
   L-homoserine + NAD+ <=> L-Aspartate 4-semialdehyde + H+ + NADH  (cytosol)
   Genes: ERR2221252.contigs.RAST.CDS.3048
   MetaNetX MNXR3044

7. homoserine dehydrogenase (NADPH), EC 1.1.1.3
   L-homoserine + NADP+ <=> L-Aspartate 4-semialdehyde + H+ + NADPH  (cytosol)
   Genes: ERR2221252.contigs.RAST.CDS.3048
   MetaNetX MNXR3045

8. 3-Phospho-D-glycerateNAD+ 2-oxidoreductase, EC 1.1.1.95
   3-Phospho-D-glycerate + NAD+ <=> 3-phosphonatooxypyruvate(3-) + H+ + NADH  (cytosol)
   Genes: ERR2221252.contigs.RAST.CDS.165 or ERR2221252.contigs.RAST.CDS.800
   MetaNetX MNXR4184

9. Phosphoserine Transaminase, EC 2.6.1.52
   3-phosphonatooxypyruvate(3-) + L-glutamate => 2-Oxoglutarate + O-Phospho-L-serine  (cytosol)
   Genes: ERR2221252.contigs.RAST.CDS.164
   Rhea 14332; KEGG R04173; MetaNetX MNXR103225

10. Phosphoserine Phosphatase (L-Serine), EC 3.1.3.3
   H2O + O-Phospho-L-serine => phosphate + L-serine  (cytosol)
   Genes: ERR2221252.contigs.RAST.CDS.489
   Rhea 21211; KEGG R00582; MetaNetX MNXR103260

11. Glycine Hydroxymethyltransferase, Reversible, EC 2.1.2.1
   L-serine + 5,6,7,8-Tetrahydrofolate <=> Glycine + H2O + 5,10-Methylenetetrahydrofolate  (cytosol)
   Genes: ERR2221252.contigs.RAST.CDS.3218
   Rhea 15484; KEGG R00945; MetaNetX MNXR100142

12. glycine-cleavage complex, EC 1.4.4.2
   Glycine + H+ + Lipoylprotein => S-Aminomethyldihydrolipoylprotein + CO2  (cytosol)
   Genes: ERR2221252.contigs.RAST.CDS.2548
   MetaNetX MNXR55549

13. glycine cleavage complex, EC 2.1.2.10
   S-Aminomethyldihydrolipoylprotein + 5,6,7,8-Tetrahydrofolate => Dihydrolipolprotein + 5,10-Methylenetetrahydrofolate + Ammonium  (cytosol)
   Genes: ERR2221252.contigs.RAST.CDS.689 and ERR2221252.contigs.RAST.CDS.2156
   MetaNetX MNXR82977

14. glycine-cleavage complex, EC 1.8.1.4
   Dihydrolipolprotein + NAD+ => H+ + Lipoylprotein + NADH  (cytosol)
   Genes: ERR2221252.contigs.RAST.CDS.4657 or (ERR2221252.contigs.RAST.CDS.2156 and ERR2221252.contigs.RAST.CDS.2548) or unknown genes and ERR2221252.contigs.RAST.CDS.2156)
   MetaNetX MNXR2572

15. glycine C-acetyltransferase, EC 2.3.1.29
   Acetyl-CoA + Glycine <=> L-2-amino-3-oxobutanoic acid + CoA  (cytosol)
   Genes: ERR2221252.contigs.RAST.CDS.2311 or ERR2221252.contigs.RAST.CDS.4513
   MetaNetX MNXR69171

16. Threonine Synthase, EC 4.2.3.1
   H2O + O-phosphonato-L-homoserine(2-) => phosphate + L-threonine  (cytosol)
   Genes: ERR2221252.contigs.RAST.CDS.3046
   KEGG R01466; MetaNetX MNXR104846

17. Threonine aldolase
   L-threonine => Acetaldehyde + Glycine  (cytosol)
   Genes: ERR2221252.contigs.RAST.CDS.1067

18. L-threonine dehydrogenase, EC 1.1.1.103
   NAD+ + L-threonine => L-2-amino-3-oxobutanoic acid + H+ + NADH  (cytosol)
   Genes: ERR2221252.contigs.RAST.CDS.4514
   MetaNetX MNXR69968

19. L-Threonine Deaminase, EC 4.3.1.19
   L-threonine => 2-Oxobutanoate + Ammonium  (cytosol)
   Genes: ERR2221252.contigs.RAST.CDS.817
   KEGG R00996; MetaNetX MNXR104714

Genes: ERR2221252.contigs.RAST.CDS.664, ERR2221252.contigs.RAST.CDS.851, ERR2221252.contigs.RAST.CDS.3133, ERR2221252.contigs.RAST.CDS.3048, ERR2221252.contigs.RAST.CDS.737, ERR2221252.contigs.RAST.CDS.4573, ERR2221252.contigs.RAST.CDS.1729, ERR2221252.contigs.RAST.CDS.2548, ERR2221252.contigs.RAST.CDS.689, ERR2221252.contigs.RAST.CDS.2156, ERR2221252.contigs.RAST.CDS.4657, ERR2221252.contigs.RAST.CDS.3218, ERR2221252.contigs.RAST.CDS.2311, ERR2221252.contigs.RAST.CDS.4513, ERR2221252.contigs.RAST.CDS.1635, ERR2221252.contigs.RAST.CDS.165, ERR2221252.contigs.RAST.CDS.800, ERR2221252.contigs.RAST.CDS.164, ERR2221252.contigs.RAST.CDS.489, ERR2221252.contigs.RAST.CDS.1067, ERR2221252.contigs.RAST.CDS.4514, ERR2221252.contigs.RAST.CDS.817, ERR2221252.contigs.RAST.CDS.3046

Subsystem: Glycine, serine, alanine, and threonine metabolism